One subsystem of AGORA2 Acinetobacter baumannii NIPH 146, a genome-scale metabolic model of Acinetobacter baumannii NIPH 146, version 2.01: 9 reactions and 17 genes.

1. Carbamoyl-Phosphate Synthase (Glutamine-Hydrolysing), EC 6.3.5.5
   2 ATP + L-glutamine + H2O + Bicarbonate → 2 ADP + Carbamoyl phosphate + L-glutamate + 2 H+ + phosphate  (cytosol)
   Genes: 1217639.3.3393_4.peg or 1217639.3.3394_1.peg

2. aspartate carbamoyltransferase, EC 2.1.3.2
   L-aspartate + Carbamoyl phosphate → N-Carbamoyl-L-aspartate + H+ + phosphate  (cytosol)
   Genes: 1217639.3.1678_5.peg

3. Dihydroorotase, EC 3.5.2.3
   (S)-dihydroorotate + H2O ⇌ N-Carbamoyl-L-aspartate + H+  (cytosol)
   Genes: 1217639.3.1508_6.peg or 1217639.3.1679_6.peg

4. CTP Synthase (Glutamine), EC 6.3.4.2
   ATP + L-glutamine + H2O + UTP → ADP + CTP + L-glutamate + 2 H+ + phosphate  (cytosol)
   Genes: 1217639.3.2539_19.peg

5. dihydoorotic acid dehydrogenase (quinone8), EC 1.3.5.2
   (S)-dihydroorotate + Ubiquinone-8 → Orotate + Ubiquinol-8  (cytosol)
   Genes: 1217639.3.2932_7.peg

6. Orotidine-5-phosphate pyrophosphate phosphoribosyltransferase, EC 2.4.2.10
   Orotate + 5-Phospho-alpha-D-ribose 1-diphosphate → Orotidine 5-phosphate + Diphosphate  (cytosol)
   Genes: 1217639.3.342_13.peg

7. Orotidine-5-Phosphate Decarboxylase, EC 4.1.1.23
   H+ + Orotidine 5-phosphate → CO2 + UMP  (cytosol)
   Genes: 1217639.3.2144_14.peg

8. dihydroorotic acid (menaquinone-8), EC 1.3.5.2
   (S)-dihydroorotate + Menaquinone 8 → Menaquinol 8 + Orotate  (cytosol)
   Genes: 1217639.3.2932_7.peg

9. yUMP synthetase, EC 4.2.1.70
   alpha-D-Ribose 5-phosphate + uracil ⇌ H2O + Pseudouridine 5-phosphate  (cytosol)
   Genes: (F979_RS04915 and (F979_RS20275 or F979_RS08960)) or (F979_RS08855 and F979_RS10685 and unknown genes and (F979_RS07180 or F979_RS20165) and F979_RS10535)

Subsystem: Pyrimidine synthesis